reactive oxygen species degradation in an organism or community that the file does not name
Subsystem of Core_model_1_0_0_alpha (Subasree514/Flux_Simulations), a genome-scale metabolic model of an organism or community that the file does not name. It holds 3 reactions.

- 2 HYDROGEN-PEROXIDE -> 2 H2O + OXYGEN-MOLECULE in the peroxisome. CATAL-RXN:Catalase (EC 1.11.1.6), no gene assigned.
- 2 SUPER-OXIDE + 2 H+ -> HYDROGEN-PEROXIDE + OXYGEN-MOLECULE in the cytoplasm. SUPEROX-DISMUT-RXN:Superoxide dismutase (EC 1.15.1.1), no gene assigned.
- 2 H+ + 2 SUPER-OXIDE -> OXYGEN-MOLECULE + HYDROGEN-PEROXIDE in the plastid. SUPEROX-DISMUT-RXN:Superoxide dismutase (EC 1.15.1.1), no gene assigned.